A KEGG organism pathway
Organism: Serratia sp. MYb239 (Prokaryotes > Bacteria > Enterobacteria > Serratia) (part 11 of 11)
Projected from a reference pathway through KEGG orthologs, so not all of it need apply to this organism.

## Further reactions
  MurAc(oyl-L-Ala-D-gamma-Glu-L-Lys-D-Ala-D-Ala)-diphospho-undecaprenol <=> Undecaprenyl-diphospho-N-acetylmuramoyl-(N-acetylglucosamine)-L-alanyl-gamma-D-glutamyl-L-lysyl-D-alanyl-D-alanine. MurAc(oyl-L-Ala-D-gamma-Glu-L-Lys-D-Ala-D-Ala)-diphospho-undecaprenol + UDP-N-acetyl-alpha-D-glucosamine <=> Undecaprenyl-diphospho-N-acetylmuramoyl-(N-acetylglucosamine)-L-alanyl-gamma-D-glutamyl-L-lysyl-D-alanyl-D-alanine + UDP (R05662, EC 2.4.1.227). Catalysed by UDP-N-acetylglucosamine--N-acetylmuramyl-(pentapeptide) pyrophosphoryl-undecaprenol N-acetylglucosamine transferase: murG.
  XTP <=> Xanthosine 5'-phosphate. XTP + H2O <=> Xanthosine 5'-phosphate + Diphosphate (R02720, EC 3.6.1.66). Catalysed by XTP/dITP diphosphohydrolase: CLM71_19685.
  Pantetheine <=> Pantetheine 4'-phosphate. ATP + Pantetheine <=> ADP + Pantetheine 4'-phosphate (R02971, EC 2.7.1.33). Catalysed by type I pantothenate kinase: CLM71_01330.
  UDP-N-acetylmuramoyl-L-alanine <=> UDP-N-acetylmuramate. ATP + UDP-N-acetylmuramate + L-Alanine <=> ADP + Orthophosphate + UDP-N-acetylmuramoyl-L-alanine (R03193, EC 6.3.2.8). Catalysed by UDP-N-acetylmuramate--alanine ligase: CLM71_03475.
  O-Acetyl-L-homoserine <=> L-Cystathionine. O-Acetyl-L-homoserine + L-Cysteine <=> L-Cystathionine + Acetate (R03217, EC 2.5.1.48). Catalysed by cystathionine gamma-synthase: CLM71_22950.
  3-Hydroxyphenylacetate <=> 3,4-Dihydroxyphenylacetate. 3-Hydroxyphenylacetate + Oxygen + NADH + H+ <=> 3,4-Dihydroxyphenylacetate + NAD+ + H2O (R03299, EC 1.14.14.9). Catalysed by 4-hydroxyphenylacetate 3-monooxygenase: hpaB; flavin reductase (NADH): hpaC.
  (R)-3-(4-Hydroxyphenyl)lactate <=> 3-(4-Hydroxyphenyl)pyruvate. (R)-3-(4-Hydroxyphenyl)lactate + NAD+ <=> 3-(4-Hydroxyphenyl)pyruvate + NADH + H+ (R03337, EC 1.1.1.237). Catalysed by hydroxycarboxylate dehydrogenase B: CLM71_09250.
  (R)-3-(4-Hydroxyphenyl)lactate <=> 3-(4-Hydroxyphenyl)pyruvate. (R)-3-(4-Hydroxyphenyl)lactate + NADP+ <=> 3-(4-Hydroxyphenyl)pyruvate + NADPH + H+ (R03339, EC 1.1.1.237). Catalysed by hydroxycarboxylate dehydrogenase B: CLM71_09250.
  2-Carboxy-2,5-dihydro-5-oxofuran-2-acetate <=> 2-Oxo-2,3-dihydrofuran-5-acetate. 2-Carboxy-2,5-dihydro-5-oxofuran-2-acetate <=> 2-Oxo-2,3-dihydrofuran-5-acetate + CO2 (R03470, EC 4.1.1.44). Catalysed by 4-carboxymuconolactone decarboxylase: CLM71_06735.
  2',3'-Cyclic AMP <=> 3'-AMP. 2',3'-Cyclic AMP + H2O <=> 3'-AMP (R03537, EC 3.1.4.16). Catalysed by 2',3'-cyclic-nucleotide 2'-phosphodiesterase / 3'-nucleotidase: cpdB (CLM71_01840), cpdB (CLM71_19740), CLM71_22640.
  3'-AMP <=> Adenosine. 3'-AMP + H2O <=> Adenosine + Orthophosphate (R01562, EC 3.1.3.6). Catalysed by 2',3'-cyclic-nucleotide 2'-phosphodiesterase / 3'-nucleotidase: cpdB, CLM71_22640; 5'/3'-nucleotidase: CLM71_03810.
  2',3'-Cyclic UMP <=> 3'-UMP. 2',3'-Cyclic UMP + H2O <=> 3'-UMP (R03538, EC 3.1.4.16). Catalysed by 2',3'-cyclic-nucleotide 2'-phosphodiesterase / 3'-nucleotidase: cpdB, CLM71_22640.
  3'-UMP <=> Uridine. 3'-UMP + H2O <=> Uridine + Orthophosphate (R01877, EC 3.1.3.6). Catalysed by 2',3'-cyclic-nucleotide 2'-phosphodiesterase / 3'-nucleotidase: cpdB, CLM71_22640; 5'/3'-nucleotidase: CLM71_03810.
  Carbamate <=> Carbamoyl phosphate. ATP + Carbamate <=> ADP + Carbamoyl phosphate (R01395, EC 6.3.5.5). Catalysed by carbamoyl-phosphate synthase large subunit: carB; carbamoyl-phosphate synthase small subunit: CLM71_03195.
  D-Allose 6-phosphate <=> D-Allulose 6-phosphate (R09030, EC 5.3.1.6). Catalysed by ribose 5-phosphate isomerase B: rpiB.
  L-Selenocysteine <=> L-Alanine + Hydrogen selenide. L-Selenocysteine + Reduced acceptor <=> Hydrogen selenide + L-Alanine + Acceptor (R03599, EC 4.4.1.16). Catalysed by cysteine desulfurase / selenocysteine lyase: CLM71_10620.
  Hydrogen selenide <=> Selenophosphoric acid. ATP + Hydrogen selenide + H2O <=> AMP + Selenophosphoric acid + Orthophosphate (R03595, EC 2.7.9.3). Catalysed by selenide, water dikinase: CLM71_12830.
  Selenophosphoric acid <=> L-Selenocysteinyl-tRNA(Sec). L-Seryl-tRNA(Sec) + Selenophosphoric acid <=> L-Selenocysteinyl-tRNA(Sec) + Orthophosphate (R08219, EC 2.9.1.1). Catalysed by L-seryl-tRNA(Ser) seleniumtransferase: CLM71_00235, CLM71_21165.
  Linoleate <=> Phosphatidylcholine. Phosphatidylcholine + H2O <=> 1-Acyl-sn-glycero-3-phosphocholine + Linoleate (R07064, EC 3.1.1.4). Catalysed by phospholipase A1/A2: CLM71_00895.
  Glutaminyl-tRNA <=> L-Glutamine. ATP + L-Glutamine + tRNA(Gln) <=> AMP + Diphosphate + Glutaminyl-tRNA (R03652, EC 6.1.1.18). Catalysed by glutaminyl-tRNA synthetase: CLM71_05600.
  2-Dehydro-3-deoxy-L-fuconate <=> L-Fuconate. L-Fuconate <=> 2-Dehydro-3-deoxy-L-fuconate + H2O (R03688, EC 4.2.1.68). Catalysed by L-fuconate dehydratase: CLM71_02840.
  Phylloquinone <=> Phylloquinol. Phylloquinone + NADH + H+ <=> Phylloquinol + NAD+ (R03816, EC 1.6.5.2). Catalysed by NAD(P)H dehydrogenase (quinone): CLM71_20335.
  Glutaminyl-tRNA <=> L-Glutamyl-tRNA(Gln). Glutaminyl-tRNA + L-Glutamate + Orthophosphate + ADP <=> L-Glutamyl-tRNA(Gln) + L-Glutamine + ATP + H2O (R03905, EC 6.3.5.7). Catalysed by aspartyl-tRNA(Asn)/glutamyl-tRNA(Gln) amidotransferase subunit A: CLM71_19075.
  2',3'-Cyclic CMP <=> 3'-CMP. 2',3'-Cyclic CMP + H2O <=> 3'-CMP (R03929, EC 3.1.4.16). Catalysed by 2',3'-cyclic-nucleotide 2'-phosphodiesterase / 3'-nucleotidase: cpdB, CLM71_22640.
  3'-CMP <=> Cytidine. 3'-CMP + H2O <=> Cytidine + Orthophosphate (R02370, EC 3.1.3.6). Catalysed by 2',3'-cyclic-nucleotide 2'-phosphodiesterase / 3'-nucleotidase: cpdB, CLM71_22640; 5'/3'-nucleotidase: CLM71_03810.
  3-Hydroxyisovaleryl-CoA <=> 3-Methylcrotonyl-CoA. 3-Hydroxyisovaleryl-CoA <=> 3-Methylcrotonyl-CoA + H2O (R04137, EC 4.2.1.17). Catalysed by enoyl-CoA hydratase: CLM71_14985; 3-hydroxyacyl-CoA dehydrogenase / enoyl-CoA hydratase / 3-hydroxybutyryl-CoA epimerase: fadJ; 3-hydroxyacyl-CoA dehydrogenase / enoyl-CoA hydratase / 3-hydroxybutyryl-CoA epimerase / enoyl-CoA isomerase: fadB.
  2-Aminoethylphosphonate <=> Phosphonoacetaldehyde. 2-Aminoethylphosphonate + Pyruvate <=> Phosphonoacetaldehyde + L-Alanine (R04152, EC 2.6.1.37). Catalysed by 2-aminoethylphosphonate-pyruvate transaminase: phnW (CLM71_09645).
  Globoside <=> alpha-D-Galactosyl-(1->4)-beta-D-galactosyl-(1->4)-beta-D-glucosyl-(1<->1)-ceramide. alpha-D-Galactosyl-(1->4)-beta-D-galactosyl-(1->4)-beta-D-glucosyl-(1<->1)-ceramide + N-Acetyl-D-galactosamine <=> Globoside + H2O (R04184, EC 3.2.1.52). Catalysed by hexosaminidase: CLM71_02270, CLM71_05615.
  alpha-D-Galactosyl-(1->4)-beta-D-galactosyl-(1->4)-beta-D-glucosyl-(1<->1)-ceramide <=> Lactosylceramide. alpha-D-Galactosyl-(1->4)-beta-D-galactosyl-(1->4)-beta-D-glucosyl-(1<->1)-ceramide + H2O <=> D-Galactose + Lactosylceramide (R03618, EC 3.2.1.22). Catalysed by alpha-galactosidase: CLM71_03180.
  (2S,3S)-3-Hydroxy-2-methylbutanoyl-CoA <=> 2-Methylacetoacetyl-CoA. (2S,3S)-3-Hydroxy-2-methylbutanoyl-CoA + NAD+ <=> 2-Methylacetoacetyl-CoA + NADH + H+ (R04203, EC 1.1.1.35). Catalysed by 3-hydroxyacyl-CoA dehydrogenase / enoyl-CoA hydratase / 3-hydroxybutyryl-CoA epimerase: fadJ; 3-hydroxyacyl-CoA dehydrogenase / enoyl-CoA hydratase / 3-hydroxybutyryl-CoA epimerase / enoyl-CoA isomerase: fadB.
  (2S,3S)-3-Hydroxy-2-methylbutanoyl-CoA <=> 2-Methylbut-2-enoyl-CoA. (2S,3S)-3-Hydroxy-2-methylbutanoyl-CoA <=> 2-Methylbut-2-enoyl-CoA + H2O (R04204, EC 4.2.1.17). Catalysed by enoyl-CoA hydratase: CLM71_14985; 3-hydroxyacyl-CoA dehydrogenase / enoyl-CoA hydratase / 3-hydroxybutyryl-CoA epimerase: fadJ; 3-hydroxyacyl-CoA dehydrogenase / enoyl-CoA hydratase / 3-hydroxybutyryl-CoA epimerase / enoyl-CoA isomerase: fadB.
  (1E)-4-Oxobut-1-ene-1,2,4-tricarboxylate <=> (1E,3E)-4-Hydroxybuta-1,3-diene-1,2,4-tricarboxylate (R07839, EC 5.3.2.8). Catalysed by 4-oxalomesaconate tautomerase: CLM71_09505.
  4-Hydroxyphenylethanol <=> 4-Hydroxyphenylacetaldehyde. 4-Hydroxyphenylethanol + NAD+ <=> 4-Hydroxyphenylacetaldehyde + NADH + H+ (R04304, EC 1.1.1.90). Catalysed by aryl-alcohol dehydrogenase: CLM71_06580.
  O-1-Alk-1-enyl-2-acyl-sn-glycero-3-phosphoethanolamine <=> 1-Alkenyl-2-acylglycerol. O-1-Alk-1-enyl-2-acyl-sn-glycero-3-phosphoethanolamine + H2O <=> 1-Alkenyl-2-acylglycerol + Ethanolamine phosphate (R07381, EC 3.1.4.3). Catalysed by phospholipase C: CLM71_20370.
  4-Carboxy-4-hydroxy-2-oxoadipate <=> (1E)-4-Oxobut-1-ene-1,2,4-tricarboxylate. 4-Carboxy-4-hydroxy-2-oxoadipate <=> (1E)-4-Oxobut-1-ene-1,2,4-tricarboxylate + H2O (R04478, EC 4.2.1.83). Catalysed by 4-oxalomesaconate hydratase: CLM71_09515.
  N-Acetyl-D-galactosaminyl-(N-acetylneuraminyl)-D-galactosyl-D-glucosylceramide <=> GM3. N-Acetyl-D-galactosaminyl-(N-acetylneuraminyl)-D-galactosyl-D-glucosylceramide + H2O <=> GM3 + N-Acetyl-D-galactosamine (R04586, EC 3.2.1.52). Catalysed by hexosaminidase: CLM71_02270, CLM71_05615.
  Phenylpropanoate <=> cis-3-(Carboxy-ethyl)-3,5-cyclo-hexadiene-1,2-diol. Phenylpropanoate + Oxygen + NADH + H+ <=> cis-3-(Carboxy-ethyl)-3,5-cyclo-hexadiene-1,2-diol + NAD+ (R06782, EC 1.14.12.19). Catalysed by 3-phenylpropionate/trans-cinnamate dioxygenase ferredoxin reductase component: CLM71_19235.
  Se-Methyl-L-selenocysteine <=> Methaneselenol. Se-Methyl-L-selenocysteine + H2O <=> Pyruvate + Ammonia + Methaneselenol (R09366, EC 4.4.1.1). Catalysed by cystathionine gamma-lyase: CLM71_07505.
  L-Selenocysteine <=> L-Selenocystathionine. O-Phosphorylhomoserine + L-Selenocysteine <=> L-Selenocystathionine + Orthophosphate (R04944, EC 2.5.1.48). Catalysed by cystathionine gamma-synthase: CLM71_22950.
  L-Selenocystathionine <=> Selenohomocysteine. L-Selenocystathionine + H2O <=> Selenohomocysteine + Ammonia + Pyruvate (R04941, EC 4.4.1.13). Catalysed by cysteine-S-conjugate beta-lyase: CLM71_20435; cysteine-S-conjugate beta-lyase: CLM71_12350, CLM71_13150.
  Selenohomocysteine <=> L-Selenomethionine. Selenohomocysteine + 5-Methyltetrahydropteroyltri-L-glutamate <=> L-Selenomethionine + Tetrahydropteroyltri-L-glutamate (R09365, EC 2.1.1.13, 2.1.1.14). Catalysed by 5-methyltetrahydrofolate--homocysteine methyltransferase: CLM71_21670; 5-methyltetrahydropteroyltriglutamate--homocysteine methyltransferase: CLM71_01155, CLM71_06720.
  L-Selenomethionine <=> Methaneselenol. L-Selenomethionine + H2O <=> Methaneselenol + Ammonia + 2-Oxobutanoate (R04770, EC 4.4.1.1, 4.4.1.11). Catalysed by cystathionine gamma-lyase: CLM71_07505; methionine-gamma-lyase: CLM71_03690.
  L-Selenomethionine <=> Selenomethionyl-tRNA(Met). ATP + L-Selenomethionine + tRNA(Met) <=> AMP + Diphosphate + Selenomethionyl-tRNA(Met) (R04773, EC 6.1.1.10). Catalysed by methionyl-tRNA synthetase: metG (CLM71_07215).
  L-Selenocysteine <=> L-Selenocystathionine. O-Succinyl-L-homoserine + L-Selenocysteine <=> L-Selenocystathionine + Succinate (R04946, EC 2.5.1.48). Catalysed by cystathionine gamma-synthase: CLM71_22950.
  GA2 <=> Lactosylceramide. GA2 + H2O <=> Lactosylceramide + N-Acetyl-D-galactosamine (R03492, EC 3.2.1.52). Catalysed by hexosaminidase: CLM71_02270, CLM71_05615.
  2',3'-Cyclic GMP <=> Guanosine 3'-phosphate. 2',3'-Cyclic GMP + H2O <=> Guanosine 3'-phosphate (R05135, EC 3.1.4.16). Catalysed by 2',3'-cyclic-nucleotide 2'-phosphodiesterase / 3'-nucleotidase: cpdB, CLM71_22640.
  Guanosine 3'-phosphate <=> Guanosine. Guanosine 3'-phosphate + H2O <=> Guanosine + Orthophosphate (R02148, EC 3.1.3.6). Catalysed by 2',3'-cyclic-nucleotide 2'-phosphodiesterase / 3'-nucleotidase: cpdB, CLM71_22640; 5'/3'-nucleotidase: CLM71_03810.
  trans-3-Chloroallyl aldehyde <=> trans-3-Chloro-2-propene-1-ol. trans-3-Chloro-2-propene-1-ol + NAD+ <=> trans-3-Chloroallyl aldehyde + NADH + H+ (R05233, EC 1.1.1.1). Catalysed by S-(hydroxymethyl)glutathione dehydrogenase / alcohol dehydrogenase: CLM71_07140; acetaldehyde dehydrogenase / alcohol dehydrogenase: CLM71_12740; alcohol dehydrogenase, propanol-preferring: CLM71_21635; alcohol dehydrogenase: CLM71_17955.
  cis-3-Chloroallyl aldehyde <=> cis-3-Chloro-2-propene-1-ol. cis-3-Chloro-2-propene-1-ol + NAD+ <=> cis-3-Chloroallyl aldehyde + NADH + H+ (R05234, EC 1.1.1.1). Catalysed by S-(hydroxymethyl)glutathione dehydrogenase / alcohol dehydrogenase: CLM71_07140; acetaldehyde dehydrogenase / alcohol dehydrogenase: CLM71_12740; alcohol dehydrogenase, propanol-preferring: CLM71_21635; alcohol dehydrogenase: CLM71_17955.
  cis-2-Chloro-4-carboxymethylenebut-2-en-1,4-olide <=> 2-Chloromaleylacetate. cis-2-Chloro-4-carboxymethylenebut-2-en-1,4-olide + H2O <=> 2-Chloromaleylacetate (R05511, EC 3.1.1.45). Catalysed by carboxymethylenebutenolidase: CLM71_01175.
  D-Arabitol <=> D-Xylulose. D-Arabitol + NAD+ <=> D-Xylulose + NADH + H+ (R05604, EC 1.1.1.11). Catalysed by D-arabinitol 4-dehydrogenase: CLM71_04265.
  D-Galactarate <=> 5-Dehydro-4-deoxy-D-glucarate. D-Galactarate <=> 5-Dehydro-4-deoxy-D-glucarate + H2O (R05608, EC 4.2.1.42). Catalysed by galactarate dehydratase: garD (CLM71_03615).
  Reduced riboflavin <=> Riboflavin. Reduced riboflavin + NADP+ <=> Riboflavin + NADPH + H+ (R05707, EC 1.5.1.41). Catalysed by NAD(P)H-flavin reductase: CLM71_00270, CLM71_01255.
  L-Allothreonine <=> Glycine. L-Allothreonine <=> Glycine + Acetaldehyde (R06171, EC 4.1.2.48). Catalysed by threonine aldolase: CLM71_07685.
  1-(1-Alkenyl)-sn-glycero-3-phosphoethanolamine <=> O-1-Alk-1-enyl-2-acyl-sn-glycero-3-phosphoethanolamine. O-1-Alk-1-enyl-2-acyl-sn-glycero-3-phosphoethanolamine + H2O <=> 1-(1-Alkenyl)-sn-glycero-3-phosphoethanolamine + Carboxylate (R07379, EC 3.1.1.4). Catalysed by phospholipase A1/A2: CLM71_00895.
  (R)-Lipoate <=> Lipoyl-AMP. ATP + (R)-Lipoate <=> Diphosphate + Lipoyl-AMP (R07770, EC 6.3.1.20). Catalysed by lipoate---protein ligase: lplA.
  2-Fluorobenzoate <=> 2-Fluorocyclohexadiene-cis,cis-1,2-diol-1-carboxylate. 2-Fluorobenzoate + NADH + H+ + Oxygen <=> 2-Fluorocyclohexadiene-cis,cis-1,2-diol-1-carboxylate + NAD+ (R08100, EC 1.14.12.10). Catalysed by benzoate/toluate 1,2-dioxygenase subunit alpha: CLM71_14580; benzoate/toluate 1,2-dioxygenase subunit beta: benB; benzoate/toluate 1,2-dioxygenase reductase component: CLM71_14590.
  3-Fluorobenzoate <=> 5-Fluorocyclohexadiene-cis,cis-1,2-diol-1-carboxylate. 3-Fluorobenzoate + NADH + H+ + Oxygen <=> 5-Fluorocyclohexadiene-cis,cis-1,2-diol-1-carboxylate + NAD+ (R08109, EC 1.14.12.10). Catalysed by benzoate/toluate 1,2-dioxygenase subunit alpha: CLM71_14580; benzoate/toluate 1,2-dioxygenase subunit beta: benB; benzoate/toluate 1,2-dioxygenase reductase component: CLM71_14590.
  5-Fluorocyclohexadiene-cis,cis-1,2-diol-1-carboxylate <=> 4-Fluorocatechol. 5-Fluorocyclohexadiene-cis,cis-1,2-diol-1-carboxylate + NAD+ <=> 4-Fluorocatechol + NADH + CO2 + H+ (R08112, EC 1.3.1.25). Catalysed by dihydroxycyclohexadiene carboxylate dehydrogenase: benD.
  4-Fluorocatechol <=> 3-Fluoro-cis,cis-muconate. 4-Fluorocatechol + Oxygen <=> 3-Fluoro-cis,cis-muconate (R08115, EC 1.13.11.1). Catalysed by catechol 1,2-dioxygenase: catA.
  3-Fluoro-cis,cis-muconate <=> 4-Fluoromuconolactone (R08116, EC 5.5.1.1). Catalysed by muconate cycloisomerase: CLM71_14565.
  4-Fluoromuconolactone <=> 2-Maleylacetate. 4-Fluoromuconolactone + H2O <=> 2-Maleylacetate + Hydrofluoric acid (R08121, EC 3.1.1.45). Catalysed by carboxymethylenebutenolidase: CLM71_01175.
  4-Fluorobenzoate <=> 4-Fluorocyclohexadiene-cis,cis-1,2-diol-1-carboxylate. 4-Fluorobenzoate + NADH + H+ + Oxygen <=> 4-Fluorocyclohexadiene-cis,cis-1,2-diol-1-carboxylate + NAD+ (R08110, EC 1.14.12.10). Catalysed by benzoate/toluate 1,2-dioxygenase subunit alpha: CLM71_14580; benzoate/toluate 1,2-dioxygenase subunit beta: benB; benzoate/toluate 1,2-dioxygenase reductase component: CLM71_14590.
  4-Fluorocyclohexadiene-cis,cis-1,2-diol-1-carboxylate <=> 4-Fluorocatechol. 4-Fluorocyclohexadiene-cis,cis-1,2-diol-1-carboxylate + NAD+ <=> 4-Fluorocatechol + NADH + CO2 + H+ (R08113, EC 1.3.1.25). Catalysed by dihydroxycyclohexadiene carboxylate dehydrogenase: benD.
  N-Acetyl-D-galactosamine <=> N-Acetyl-D-galactosamine 6-phosphate. N-Acetyl-D-galactosamine + Protein N(pi)-phospho-L-histidine <=> N-Acetyl-D-galactosamine 6-phosphate + Protein histidine (R08366, EC 2.7.1.-). Catalysed by N-acetylgalactosamine PTS system EIIA component: CLM71_13365; N-acetylgalactosamine PTS system EIIB component: CLM71_13380; N-acetylgalactosamine PTS system EIIC component: CLM71_13375; N-acetylgalactosamine PTS system EIID component: CLM71_13370.
  D-Galactosamine <=> D-Galactosamine 6-phosphate. D-Galactosamine + Protein N(pi)-phospho-L-histidine <=> D-Galactosamine 6-phosphate + Protein histidine (R08367, EC 2.7.1.-). Catalysed by N-acetylgalactosamine PTS system EIIA component: CLM71_13365.
  Ethanol <=> Acetaldehyde. Ethanol + Ubiquinone <=> Acetaldehyde + Ubiquinol (R09479, EC 1.1.5.5). Catalysed by alcohol dehydrogenase (quinone), cytochrome c subunit: CLM71_09740, CLM71_13325.
  FADH2 <=> FAD. FADH2 + NAD+ <=> FAD + NADH + H+ (R09748, EC 1.5.1.36). Catalysed by flavin reductase (NADH): hpaC; flavin-dependent trigonelline monooxygenase, reductase component: CLM71_06370.
  Reduced riboflavin <=> Riboflavin. Reduced riboflavin + NAD+ <=> Riboflavin + NADH + H+ (R09750, EC 1.5.1.36, 1.5.1.41). Catalysed by flavin reductase (NADH): hpaC; NAD(P)H-flavin reductase: CLM71_00270, CLM71_01255.
  1D-chiro-Inositol <=> 1-Keto-D-chiro-inositol. 1D-chiro-Inositol + NAD+ <=> 1-Keto-D-chiro-inositol + NADH + H+ (R09951, EC 1.1.1.369). Catalysed by myo-inositol 2-dehydrogenase / D-chiro-inositol 1-dehydrogenase: CLM71_12070, CLM71_22485.
  1-Keto-D-chiro-inositol <=> 2,4,6/3,5-Pentahydroxycyclohexanone (R09952, EC 5.3.99.11). Catalysed by 2-keto-myo-inositol isomerase: CLM71_22520.
  Linamarin <=> Acetone cyanohydrin. Linamarin + H2O <=> Acetone cyanohydrin + beta-D-Glucose (R10040, EC 3.2.1.21). Catalysed by beta-glucosidase: CLM71_06320.
  Biotin sulfoxide <=> Biotin. Biotin sulfoxide + NADPH + H+ <=> Biotin + NADP+ + H2O (R10127, EC 1.-.-.-). Catalysed by biotin/methionine sulfoxide reductase: CLM71_18755.
  2-Dehydro-3-deoxy-L-fuconate <=> 2,4-Diketo-3-deoxy-L-fuconate. 2-Dehydro-3-deoxy-L-fuconate + NAD+ <=> 2,4-Diketo-3-deoxy-L-fuconate + NADH + H+ (R10690, EC 1.1.1.434). Catalysed by 2-dehydro-3-deoxy-L-fuconate 4-dehydrogenase: CLM71_02830.
  L-Allothreonine <=> L-2-Amino-3-oxobutanoic acid. L-Allothreonine + NADP+ <=> L-2-Amino-3-oxobutanoic acid + NADPH + H+ (R10851, EC 1.1.1.381). Catalysed by 3-hydroxy acid dehydrogenase / malonic semialdehyde reductase: CLM71_12225.
  (S)-2-Aminobutanoate <=> 2-Oxobutanoate. (S)-2-Aminobutanoate + 2-Oxoglutarate <=> 2-Oxobutanoate + L-Glutamate (R10991, EC 2.6.1.42). Catalysed by branched-chain amino acid aminotransferase: CLM71_22785.
  (S)-2-Aminobutanoate <=> gamma-L-Glutamyl-L-2-aminobutyrate. ATP + L-Glutamate + (S)-2-Aminobutanoate <=> ADP + Orthophosphate + gamma-L-Glutamyl-L-2-aminobutyrate (R10993, EC 6.3.2.2). Catalysed by glutamate---cysteine ligase: gshA.
  gamma-L-Glutamyl-L-2-aminobutyrate <=> Ophthalmate. ATP + gamma-L-Glutamyl-L-2-aminobutyrate + Glycine <=> ADP + Orthophosphate + Ophthalmate (R10994, EC 6.3.2.3). Catalysed by glutathione synthase: CLM71_19625.
  (R)-Lipoate <=> Enzyme N6-(lipoyl)lysine. ATP + (R)-Lipoate + [Lipoyl-carrier protein]-L-lysine <=> Protein N6-(lipoyl)lysine + AMP + Diphosphate (R11143, EC 6.3.1.20). Catalysed by lipoate---protein ligase: lplA.
  Oxamate <=> Oxalate. Oxamate + H2O <=> Oxalate + Ammonia (R11617, EC 3.5.1.126). Catalysed by oxamate amidohydrolase: CLM71_08290.
  H. pylori KDO2-lipid IVA <=> Stearoyl-KDO2-lipid IVA. Octadecanoyl-[acyl-carrier protein] + H. pylori KDO2-lipid IVA <=> Stearoyl-KDO2-lipid IVA + Acyl-carrier protein (R12193, EC 2.3.1.-). Catalysed by Kdo2-lipid IVA lauroyltransferase/acyltransferase: CLM71_08975, CLM71_14925.
  Acyl-[acyl-carrier protein] <=> Acyl phosphate. Acyl-[acyl-carrier protein] + Orthophosphate <=> Acyl phosphate + Acyl-carrier protein (R12240, EC 2.3.1.274). Catalysed by phosphate acyltransferase: CLM71_09065.
  (R)-Lipoate <=> Lipoylprotein. ATP + (R)-Lipoate + Glycine cleavage system H <=> Lipoylprotein + AMP + Diphosphate (R12433, EC 6.3.1.20). Catalysed by lipoate---protein ligase: lplA.
  Dihydrolipoate <=> Dihydrolipoyl-AMP. ATP + Dihydrolipoate <=> Dihydrolipoyl-AMP + Diphosphate (R12434). Catalysed by lipoate---protein ligase: lplA.
  Daidzin <=> Daidzein. Daidzin + H2O <=> Daidzein + beta-D-Glucose (R13051, EC 3.2.1.21). Catalysed by beta-glucosidase: CLM71_06320.
  beta-L-Fucopyranose <=> L-Fucono-1,5-lactone. beta-L-Fucopyranose + NADP+ <=> L-Fucono-1,5-lactone + NADPH + H+ (R13105, EC 1.1.1.435). Catalysed by L-fucose dehydrogenase: CLM71_02850.
  Acyl-[acyl-carrier protein] + Malonyl-[acyl-carrier protein] <=> 3-Oxoacyl-[acyl-carrier protein] + CO2 + Acyl-carrier protein (R02768, EC 2.3.1.179, 2.3.1.41). Catalysed by 3-oxoacyl-[acyl-carrier-protein] synthase I: CLM71_04200, CLM71_16675; 3-oxoacyl-[acyl-carrier-protein] synthase II: CLM71_04215, fabF, CLM71_18915.

## Other genes on the map
  CLM71_05800: cytochrome bd-I oxidase subunit CydX [K00424; EC 7.1.1.7]
  CLM71_23580: F0F1 ATP synthase subunit A [K02108]
  CLM71_23590: F0F1 ATP synthase subunit B [K02109]
  CLM71_23585: ATP synthase subunit C [K02110]
  atpA (CLM71_23600): F0F1 ATP synthase subunit alpha [K02111; EC 7.1.2.2, 7.2.2.1]
  atpD (CLM71_23610): F0F1 ATP synthase subunit beta [K02112; EC 7.1.2.2, 7.2.2.1]
  CLM71_23595: F0F1 ATP synthase subunit delta [K02113]
  atpC (CLM71_23615): F0F1 ATP synthase subunit epsilon [K02114]
  CLM71_23605: F0F1 ATP synthase subunit gamma [K02115]
  CLM71_04880: cytochrome o ubiquinol oxidase subunit III [K02299]
  CLM71_04875: cytochrome o ubiquinol oxidase subunit IV [K02300]
  CLM71_11195: RbsD/FucU transporter [K02431; EC 5.1.3.29]
  CLM71_05590: glucosamine-6-phosphate deaminase [K02564; EC 3.5.99.6]
  CLM71_23140: lipopolysaccharide heptosyltransferase 1 [K02841; EC 2.4.99.23]
  CLM71_23135: ADP-heptose--LPS heptosyltransferase [K02843; EC 2.4.99.24]
  CLM71_23175: glycosyl transferase family 1 [K02844; EC 2.4.1.-]
  CLM71_00535: O-antigen biosynthesis protein [K02847; EC 2.4.99.26]
  CLM71_23150: ligase [K02847; EC 2.4.99.26]
  rfaQ (CLM71_00530): putative lipopolysaccharide heptosyltransferase III [K02849; EC 2.4.99.25]
  rfaQ (CLM71_23170): putative lipopolysaccharide heptosyltransferase III [K02849; EC 2.4.99.25]
  CLM71_15885: cytochrome C [K03532]
  CLM71_03440: peptidoglycan glycosyltransferase FtsI [K03587; EC 3.4.16.4]
  CLM71_11385: peptidoglycan synthase [K03587; EC 3.4.16.4]
  CLM71_20965: monofunctional biosynthetic peptidoglycan transglycosylase [K03814; EC 2.4.99.28]
  CLM71_09185: FAD-dependent oxidoreductase [K03885; EC 1.6.5.9]
  mrcB (CLM71_19345): penicillin-binding protein 1B [K05365; EC 2.4.99.28, 3.4.16.4]
  CLM71_22280: carboxypeptidase/penicillin-binding protein 1A [K05366; EC 2.4.99.28, 3.4.16.4]
  CLM71_05415: penicillin-binding protein 2 [K05515; EC 3.4.16.4]
  mrdA (CLM71_11380): penicillin-binding protein 2 [K05515; EC 3.4.16.4]
  CLM71_05400: serine-type D-Ala-D-Ala carboxypeptidase [K07258; EC 3.4.16.4]
  CLM71_07515: serine-type D-Ala-D-Ala carboxypeptidase [K07258; EC 3.4.16.4]
  CLM71_10955: serine-type D-Ala-D-Ala carboxypeptidase DacD [K07258; EC 3.4.16.4]
  CLM71_01980: serine-type D-Ala-D-Ala carboxypeptidase [K07259; EC 3.4.16.4, 3.4.21.-]
  CLM71_02125: SCP2 domain-containing protein [K24843]

Name of this pathway: Metabolic pathways - Serratia sp. MYb239
KEGG pathway serm01100

## Modules complete in this genome
  Valine/isoleucine biosynthesis, pyruvate => valine / 2-oxobutanoate => isoleucine (M00019)
  Serine biosynthesis, glycerate-3P => serine (M00020)
  Cysteine biosynthesis, serine => cysteine (M00021)
  Shikimate pathway, phosphoenolpyruvate + erythrose-4P => chorismate (M00022)
  Tryptophan biosynthesis, chorismate => tryptophan (M00023)
  Phenylalanine biosynthesis, chorismate => phenylpyruvate => phenylalanine (M00024)
  Tyrosine biosynthesis, chorismate => HPP => tyrosine (M00025)
  Riboflavin biosynthesis, plants and bacteria, GTP => riboflavin/FMN/FAD (M00125)
  Tetrahydrofolate biosynthesis, GTP => THF (M00126)
  Fumarate reductase, prokaryotes (M00150)
  C10-C20 isoprenoid biosynthesis, bacteria (M00364)
  Histidine biosynthesis, PRPP => histidine (M00026)
  Ornithine biosynthesis, glutamate => ornithine (M00028)
  Thiamine biosynthesis, prokaryotes, AIR (+ DXP/tyrosine) => TMP/TPP (M00127)
  De novo purine biosynthesis, PRPP + glutamine => IMP (M00048)
  Adenine ribonucleotide biosynthesis, IMP => ADP,ATP (M00049)
  Guanine ribonucleotide biosynthesis, IMP => GDP,GTP (M00050)
  De novo pyrimidine biosynthesis, glutamine (+ PRPP) => UMP (M00051)
  Pyrimidine ribonucleotide biosynthesis, UMP => UDP/UTP,CDP/CTP (M00052)
  Deoxyribonucleotide biosynthesis, ADP/GDP/CDP/UDP => dATP/dGTP/dCTP/dUTP (M00053)
  Methionine salvage pathway (M00034)
  beta-Oxidation, acyl-CoA synthesis (M00086)
  Polyamine biosynthesis, arginine => agmatine => putrescine => spermidine (M00133)
  GABA biosynthesis, prokaryotes, putrescine => GABA (M00136)
  KDO2-lipid A biosynthesis, Raetz pathway, LpxL-LpxM type (M00060)
  Glucuronate degradation, glucuronate => pyruvate + glyceraldehyde-3P (M00061)
  CMP-KDO biosynthesis, ribulose-5P => CMP-KDO (M00063)
  ADP-LDmanHep biosynthesis, sedoheptulose-7P => ADP-LDmanHep (M00064)
  Cytochrome bd ubiquinol oxidase (M00153)
  Cysteine biosynthesis, homocysteine + serine => cysteine (M00338)
  Histidine degradation, histidine => N-formiminoglutamate => glutamate (M00045)
  NADH:quinone oxidoreductase, prokaryotes (M00144)
  Succinate dehydrogenase, prokaryotes (M00149)
  Citrate cycle, first carbon oxidation, oxaloacetate => 2-oxoglutarate (M00010)
  Citrate cycle, second carbon oxidation, 2-oxoglutarate => oxaloacetate (M00011)
  Glyoxylate cycle (M00012)
  Glycolysis, core module involving three-carbon compounds (M00002)
  Gluconeogenesis, oxaloacetate => fructose-6P (M00003)
  Pentose phosphate pathway (Pentose phosphate cycle) (M00004)
  PRPP biosynthesis, ribose-5P => PRPP (M00005)
  Pentose phosphate pathway, oxidative phase, glucose-6P => ribulose-5P (M00006)
  Glycolysis (Embden-Meyerhof pathway), glucose => pyruvate (M00001)
  NAD biosynthesis, aspartate => quinolinate => NAD (M00115)
  Menaquinone biosynthesis, chorismate (+ polyprenyl-PP) => menaquinol (M00116)
  Ubiquinone biosynthesis, prokaryotes, chorismate (+ polyprenyl-PP) => ubiquinol (M00117)
  Glutathione biosynthesis, glutamate => glutathione (M00118)
  Pantothenate biosynthesis, valine/L-aspartate => pantothenate (M00119)
  Pentose phosphate pathway, non-oxidative phase, fructose-6P => ribose-5P (M00007)
  Entner-Doudoroff pathway, glucose-6P => glyceraldehyde-3P + pyruvate (M00008)
  Citrate cycle (TCA cycle, Krebs cycle) (M00009)
  Proline biosynthesis, glutamate => proline (M00015)
  Lysine biosynthesis, succinyl-DAP pathway, aspartate => lysine (M00016)
  Methionine biosynthesis, aspartate => homoserine => methionine (M00017)
  Threonine biosynthesis, aspartate => homoserine => threonine (M00018)
  Coenzyme A biosynthesis, pantothenate => CoA (M00120)
  Heme biosynthesis, plants and bacteria, glutamate => heme (M00121)
  Biotin biosynthesis, pimeloyl-ACP/CoA => biotin (M00123)
  Pyridoxal phosphate biosynthesis, erythrose-4P => pyridoxal-P (M00124)
  C5 isoprenoid biosynthesis, non-mevalonate pathway (M00096)
  Assimilatory sulfate reduction, sulfate => H2S (M00176)
  Homoprotocatechuate degradation, homoprotocatechuate => 2-oxohept-3-enedioate (M00533)
  UDP-Glc biosynthesis, Glc => UDP-Glc (M00549)
  Galactonate degradation, De Ley-Doudoroff pathway, galactonate => glycerate-3P (M00552)
  Betaine biosynthesis, choline => betaine (M00555)
  Glycine cleavage system (M00621)
  Galactose degradation, Leloir pathway, galactose => alpha-D-glucose-1P (M00632)
  Und-P-alpha-L-Ara4N biosynthesis, UDP-Glc => UDP-L-Ara4FN => Und-P-alpha-L-Ara4N (M00761)
  Cytochrome o ubiquinol oxidase (M00417)
  Assimilatory nitrate reduction, nitrate => ammonia (M00531)
  UDP-Gal biosynthesis, Gal => UDP-Gal (M00554)
  Dissimilatory nitrate reduction, nitrate => ammonia (M00530)
  Benzoate degradation, benzoate => catechol / methylbenzoate => methylcatechol (M00551)
  Catechol ortho-cleavage, catechol => 3-oxoadipate (M00568)
  Isoleucine biosynthesis, threonine => 2-oxobutanoate => isoleucine (M00570)
  F-type ATPase, prokaryotes and chloroplasts (M00157)
  Phosphate acetyltransferase-acetate kinase pathway, acetyl-CoA => acetate (M00579)
  Leucine biosynthesis, 2-oxoisovalerate => 2-oxoisocaproate (M00432)
  Fatty acid biosynthesis, initiation (M00082)
  Fatty acid biosynthesis, elongation (M00083)
  CAM (Crassulacean acid metabolism), dark (M00168)
  Pyruvate oxidation, pyruvate => acetyl-CoA (M00307)
  beta-Oxidation (M00087)
  Phosphatidylethanolamine (PE) biosynthesis, PA => PS => PE (M00093)
  Arginine biosynthesis, ornithine => arginine (M00844)
  Siroheme biosynthesis, glutamyl-tRNA => siroheme (M00846)
  Pyrrolnitrin biosynthesis, tryptophan => pyrrolnitrin (M00790)
  dTDP-L-Rha biosynthesis, Glc-1P => dTDP-L-Rha (M00793)
  Prodigiosin biosynthesis, L-proline => prodigiosin (M00837)
  Arginine succinyltransferase pathway, arginine => glutamate (M00879)
  Lipoic acid biosynthesis, plants and bacteria, octanoyl-ACP => dihydrolipoyl-E2/H (M00881)
  Molybdenum cofactor biosynthesis, GTP => molybdenum cofactor (M00880)
  Phenylacetate degradation, phenylaxetate => acetyl-CoA/succinyl-CoA (M00878)
  Pyrimidine deoxyribonucleotide biosynthesis, UDP => dTTP (M00938)
  Betaine degradation, bacteria, betaine => pyruvate (M00975)
  Hydroxyproline degradation, trans-4-hydroxy-L-proline => 2-oxoglutarate (M00948)
  Proline degradation, proline => glutamate (M00970)
  Guanine ribonucleotide degradation, GMP => Urate (M00959)
  UDP-GlcNAc biosynthesis, prokaryotes, Fru-6P => UDP-GlcNAc (M00909)
  Adenine ribonucleotide degradation, AMP => Urate (M00958)
  Aerobactin biosynthesis, lysine => aerobactin (M00918)
  Ectoine degradation, ectoine => aspartate (M00919)
  Thiamine salvage pathway, HMP/HET => TMP (M00899)
  Ubiquinone biosynthesis, O2-independent, prokaryotes, chorismate (+ polyprenyl-PP) => ubiquinol (M00989)
  UDP-MurNAc biosynthesis, Fru-6P => UDP-MurNAc (M00995)
  PreQ1 biosynthesis, GTP => 7-Aminomethyl-7-deazaguanine (M00988)
  UDP-GlcA/GalA biosynthesis, UDP-Glc => UDP-GlcA => UDP-GalA (M00999)
  UDP-ManNAcA biosynthesis, UDP-GlcNAc => UDP-ManNAcA (M01014)
  dTDP-D-Fuc4NAc biosynthesis, Glc-1P => dTDP-D-Fuc4NAc (M01025)
  GDP-Man biosynthesis, Fru-6P => GDP-Man (M01000)

## Related pathways
  Glycolysis / Gluconeogenesis; Citrate cycle (TCA cycle); Pentose phosphate pathway; Pentose and glucuronate interconversions; Fructose and mannose metabolism; Galactose metabolism; Ascorbate and aldarate metabolism; Fatty acid biosynthesis; Fatty acid degradation; Mycolic acid biosynthesis; Ubiquinone and other terpenoid-quinone biosynthesis; Oxidative phosphorylation; Arginine biosynthesis; Purine metabolism; Pyrimidine metabolism; Alanine, aspartate and glutamate metabolism; Glycine, serine and threonine metabolism; Monobactam biosynthesis; Cysteine and methionine metabolism; Valine, leucine and isoleucine degradation; Valine, leucine and isoleucine biosynthesis; Lysine biosynthesis; Lysine degradation; Arginine and proline metabolism; Carbapenem biosynthesis; Prodigiosin biosynthesis; Histidine metabolism; Tyrosine metabolism; Phenylalanine metabolism; Chlorocyclohexane and chlorobenzene degradation; Benzoate degradation; Fluorobenzoate degradation; Tryptophan metabolism; Phenylalanine, tyrosine and tryptophan biosynthesis; Novobiocin biosynthesis; Staurosporine biosynthesis; Phenazine biosynthesis; beta-Alanine metabolism; Taurine and hypotaurine metabolism; Phosphonate and phosphinate metabolism; Selenocompound metabolism; Cyanoamino acid metabolism; D-Amino acid metabolism; Glutathione metabolism; Starch and sucrose metabolism; Other glycan degradation; Amino sugar and nucleotide sugar metabolism; Streptomycin biosynthesis; Polyketide sugar unit biosynthesis; Acarbose and validamycin biosynthesis; Lipopolysaccharide biosynthesis; O-Antigen nucleotide sugar biosynthesis; O-Antigen repeat unit biosynthesis; Exopolysaccharide biosynthesis; Peptidoglycan biosynthesis; Teichoic acid biosynthesis; Glycerolipid metabolism; Inositol phosphate metabolism; Glycerophospholipid metabolism; Ether lipid metabolism; alpha-Linolenic acid metabolism; Sphingolipid metabolism; Pyruvate metabolism; Xylene degradation; Toluene degradation; Chloroalkane and chloroalkene degradation; Naphthalene degradation; Aminobenzoate degradation; Glyoxylate and dicarboxylate metabolism; Nitrotoluene degradation; Propanoate metabolism; Butanoate metabolism; C5-Branched dibasic acid metabolism; One carbon pool by folate; Methane metabolism; Carbon fixation by Calvin cycle; Other carbon fixation pathways; Thiamine metabolism; Riboflavin metabolism; Vitamin B6 metabolism; Nicotinate and nicotinamide metabolism; Pantothenate and CoA biosynthesis; Biotin metabolism; Lipoic acid metabolism; Folate biosynthesis; Atrazine degradation; Porphyrin metabolism; Terpenoid backbone biosynthesis; Limonene degradation; Pinene, camphor and geraniol degradation; Nitrogen metabolism; Sulfur metabolism; Caprolactam degradation; Degradation of flavonoids; Biosynthesis of various other secondary metabolites; Biosynthesis of various plant secondary metabolites; Biosynthesis of unsaturated fatty acids; Biosynthesis of siderophore group nonribosomal peptides; Biosynthesis of vancomycin group antibiotics
